Pathway: Nucleotide metabolism - Sinocyclocheilus anshuiensis
KEGG pathway sanh01232
Organism: Sinocyclocheilus anshuiensis (Eukaryotes > Animals > Fishes > Cypriniformes)
Projected from a reference pathway through KEGG orthologs, so not all of it need apply to this organism.
Class: Pathway map

Deoxyribonucleotide biosynthesis, ADP/GDP/CDP/UDP => dATP/dGTP/dCTP/dUTP (module M00053, complete in this genome):
(1) ADP => dADP. dADP + Thioredoxin disulfide + H2O <=> Thioredoxin + ADP (R02017, EC 1.17.4.1). Catalysed by ribonucleoside-diphosphate reductase subunit M1: 107673837, rrm1 (107684690); ribonucleoside-diphosphate reductase subunit M2: 107668265, rrm2 (107693794), rrm2b (107702093).
(2) dADP <=> dATP. ATP + dADP <=> ADP + dATP (R01137, EC 2.7.4.6). Catalysed by nucleoside-diphosphate kinase: nme7 (107659027), 107660852, 107661191, nme4 (107661657), 107689099, 107692347, 107694445, 107695718, 107697297, nme6 (107701498), 107703638; adenylate/nucleoside-diphosphate kinase: ak9 (107698396).
(3) New starting compound: GDP => dGDP. dGDP + Thioredoxin disulfide + H2O <=> GDP + Thioredoxin (R02019, EC 1.17.4.1). Catalysed by ribonucleoside-diphosphate reductase subunit M1: 107673837, rrm1; ribonucleoside-diphosphate reductase subunit M2: 107668265, rrm2, rrm2b.
(4) dGDP <=> dGTP. ATP + dGDP <=> ADP + dGTP (R01857, EC 2.7.4.6). Catalysed by nucleoside-diphosphate kinase: nme7, 107660852, 107661191, nme4, 107689099, 107692347, 107694445, 107695718, 107697297, nme6, 107703638; adenylate/nucleoside-diphosphate kinase: ak9.
(5) New starting compound: CDP => dCDP. dCDP + Thioredoxin disulfide + H2O <=> Thioredoxin + CDP (R02024, EC 1.17.4.1). Catalysed by ribonucleoside-diphosphate reductase subunit M1: 107673837, rrm1; ribonucleoside-diphosphate reductase subunit M2: 107668265, rrm2, rrm2b.
(6) dCDP <=> dCTP. ATP + dCDP <=> ADP + dCTP (R02326, EC 2.7.4.6). Catalysed by nucleoside-diphosphate kinase: nme7, 107660852, 107661191, nme4, 107689099, 107692347, 107694445, 107695718, 107697297, nme6, 107703638; adenylate/nucleoside-diphosphate kinase: ak9.
(7) New starting compound: UDP <=> dUDP. dUDP + Thioredoxin disulfide + H2O <=> Thioredoxin + UDP (R02018, EC 1.17.4.1). Catalysed by ribonucleoside-diphosphate reductase subunit M1: 107673837, rrm1; ribonucleoside-diphosphate reductase subunit M2: 107668265, rrm2, rrm2b.
(8) dUDP <=> dUTP. ATP + dUDP <=> ADP + dUTP (R02331, EC 2.7.4.6). Catalysed by nucleoside-diphosphate kinase: nme7, 107660852, 107661191, nme4, 107689099, 107692347, 107694445, 107695718, 107697297, nme6, 107703638; adenylate/nucleoside-diphosphate kinase: ak9.

Adenine ribonucleotide degradation, AMP => Urate (module M00958, complete in this genome):
(1) AMP => IMP. AMP + H2O <=> IMP + Ammonia (R00181, EC 3.5.4.6). Catalysed by AMP deaminase: 107662820, 107664993, 107668035, ampd3a (107670786), 107672288, 107679126, ampd3b (107686249), 107698278.
(2) IMP => Inosine. IMP + H2O <=> Inosine + Orthophosphate (R01126, EC 3.1.3.5). Catalysed by 5'-nucleotidase: 107653825, nt5m (107653978), 107656928, nt5c1ab (107664487), 107668815, 107673949, 107675257, 107675450, 107685775, 107686470, 107687927, 107695992, 107699105, 107702103, 107704322; 5'-nucleotidase: nt5e (107660511), 107680304.
(3) From the substrate of step 1: AMP => Adenosine. AMP + H2O <=> Adenosine + Orthophosphate (R00183, EC 3.1.3.5). Catalysed by 5'-nucleotidase: 107653825, nt5m, 107656928, nt5c1ab, 107668815, 107673949, 107675257, 107675450, 107685775, 107686470, 107687927, 107695992, 107699105, 107702103, 107704322; 5'-nucleotidase: nt5e, 107680304.
(4) Adenosine => Inosine. Adenosine + H2O <=> Inosine + Ammonia (R01560, EC 3.5.4.4). Catalysed by adenosine deaminase: 107673052, ada (107695842); purine-nucleoside/S-methyl-5'-thioadenosine phosphorylase / adenosine deaminase: 107688676; adenosine deaminase CECR1: 107656410, ada2b (107658918), ada2a (107686674), 107700932.
(5) Inosine <=> Hypoxanthine. Inosine + Orthophosphate <=> Hypoxanthine + alpha-D-Ribose 1-phosphate (R01863, EC 2.4.2.1). Catalysed by purine-nucleoside phosphorylase: 107655042, 107672190, pnp5b (107684565), 107685744, pnp5a (107692836), 107694926, 107700705, 107703870, 107704990; purine-nucleoside/S-methyl-5'-thioadenosine phosphorylase / adenosine deaminase: 107688676.
(6) Hypoxanthine => Xanthine. Hypoxanthine + NAD+ + H2O <=> Xanthine + NADH + H+ (R01768, EC 1.17.1.4). Catalysed by xanthine dehydrogenase/oxidase: 107674096, xdh (107697780). Alternatively: Hypoxanthine + Oxygen + H2O <=> Xanthine + Hydrogen peroxide (R01769, EC 1.17.3.2). Catalysed by xanthine dehydrogenase/oxidase: 107674096, xdh.
(7) Xanthine => Urate. Xanthine + NAD+ + H2O <=> Urate + NADH + H+ (R02103, EC 1.17.1.4). Catalysed by xanthine dehydrogenase/oxidase: 107674096, xdh. Alternatively: Xanthine + H2O + Oxygen <=> Urate + Hydrogen peroxide (R02107, EC 1.17.3.2). Catalysed by xanthine dehydrogenase/oxidase: 107674096, xdh.

Pyrimidine deoxyribonucleotide biosynthesis, UDP => dTTP (module M00938, complete in this genome):
(1) UDP <=> dUDP. Reaction R02018 (107673837, rrm1, 107668265, rrm2, rrm2b), as in step 7 of module M00053.
(2) dUDP <=> dUTP. Reaction R02331 (nme7, 107660852, 107661191, nme4, 107689099, 107692347, 107694445, 107695718, 107697297, nme6, 107703638, ak9), as in step 8 of module M00053.
(3) dUTP => dUMP. dUTP + H2O <=> dUMP + Diphosphate (R02100, EC 3.6.1.23). Catalysed by dUTP diphosphatase: dut (107681012).
(4) dUMP => dTMP. dUMP + 5,10-Methylenetetrahydrofolate <=> Dihydrofolate + dTMP (R02101, EC 2.1.1.45). Catalysed by thymidylate synthase: tyms (107675398).
(5) dTMP => dTDP. ATP + dTMP <=> ADP + dTDP (R02094, EC 2.7.4.9). Catalysed by dTMP kinase: 107694123, 107696762.
(6) dTDP <=> dTTP. ATP + dTDP <=> ADP + dTTP (R02093, EC 2.7.4.6). Catalysed by nucleoside-diphosphate kinase: nme7, 107660852, 107661191, nme4, 107689099, 107692347, 107694445, 107695718, 107697297, nme6, 107703638; adenylate/nucleoside-diphosphate kinase: ak9.

Adenine ribonucleotide biosynthesis, IMP => ADP,ATP (module M00049, complete in this genome):
(1) IMP => N6-(1,2-Dicarboxyethyl)-AMP. GTP + IMP + L-Aspartate <=> GDP + Orthophosphate + N6-(1,2-Dicarboxyethyl)-AMP (R01135, EC 6.3.4.4). Catalysed by adenylosuccinate synthase: adss2 (107666526), 107669388, adss1 (107678758), 107698758, 107700025, 107703625.
(2) N6-(1,2-Dicarboxyethyl)-AMP => AMP. N6-(1,2-Dicarboxyethyl)-AMP <=> Fumarate + AMP (R01083, EC 4.3.2.2). Catalysed by adenylosuccinate lyase: adsl (107656790), 107662374.
(3) AMP <=> ADP. ATP + AMP <=> 2 ADP (R00127, EC 2.7.4.3). Catalysed by adenylate kinase: 107653866, 107659053, ak5l (107665022), 107668591, 107670285, 107672580, 107674927, ak7a (107678671), ak8 (107681224), 107681791, 107692375, 107703241, 107704768; adenylate kinase: ak6 (107672794), 107673357; adenylate/nucleoside-diphosphate kinase: ak9. Alternatively: Nucleoside triphosphate + AMP <=> NDP + ADP (R00333, EC 2.7.4.10). Catalysed by nucleoside-triphosphate--adenylate kinase: 107658667, 107685112.
(4) ADP <=> ATP. ATP + NDP <=> ADP + Nucleoside triphosphate (R00331, EC 2.7.4.6). Catalysed by nucleoside-diphosphate kinase: nme7, 107660852, 107661191, nme4, 107689099, 107692347, 107694445, 107695718, 107697297, nme6, 107703638; adenylate/nucleoside-diphosphate kinase: ak9.

Guanine ribonucleotide biosynthesis, IMP => GDP,GTP (module M00050, complete in this genome):
(1) IMP => Xanthosine 5'-phosphate. IMP + NAD+ + H2O <=> Xanthosine 5'-phosphate + NADH + H+ (R01130, EC 1.1.1.205). Catalysed by IMP dehydrogenase: 107664878, impdh1a (107665545), impdh2 (107669669), 107671158, 107679445, 107695905.
(2) Xanthosine 5'-phosphate => GMP. ATP + Xanthosine 5'-phosphate + Ammonia <=> AMP + Diphosphate + GMP (R01230, EC 6.3.5.2). Catalysed by GMP synthase (glutamine-hydrolysing): gmps (107671073), 107675609. Alternatively: ATP + Xanthosine 5'-phosphate + L-Glutamine + H2O <=> AMP + Diphosphate + GMP + L-Glutamate (R01231, EC 6.3.5.2). Catalysed by GMP synthase (glutamine-hydrolysing): gmps, 107675609.
(3) GMP <=> GDP. ATP + GMP <=> ADP + GDP (R00332, EC 2.7.4.8). Catalysed by guanylate kinase: 107657930, guk1a (107661890), 107671651.
(4) GDP <=> GTP. ATP + GDP <=> ADP + GTP (R00330, EC 2.7.4.6). Catalysed by nucleoside-diphosphate kinase: nme7, 107660852, 107661191, nme4, 107689099, 107692347, 107694445, 107695718, 107697297, nme6, 107703638; adenylate/nucleoside-diphosphate kinase: ak9.

Pyrimidine ribonucleotide biosynthesis, UMP => UDP/UTP,CDP/CTP (module M00052, complete in this genome):
(1) UMP <=> UDP. ATP + UMP <=> ADP + UDP (R00158, EC 2.7.4.14). Catalysed by UMP-CMP kinase: 107671754, cmpk1 (107681787); UMP-CMP kinase 2, mitochondrial: 107655309, cmpk2 (107679742).
(2) UDP <=> UTP. ATP + UDP <=> ADP + UTP (R00156, EC 2.7.4.6). Catalysed by nucleoside-diphosphate kinase: nme7, 107660852, 107661191, nme4, 107689099, 107692347, 107694445, 107695718, 107697297, nme6, 107703638; adenylate/nucleoside-diphosphate kinase: ak9.
(3) UTP => CTP. ATP + UTP + Ammonia <=> ADP + Orthophosphate + CTP (R00571, EC 6.3.4.2). Catalysed by CTP synthase: ctps1a (107689550), ctps1b (107704971). Alternatively: ATP + UTP + L-Glutamine + H2O <=> ADP + Orthophosphate + CTP + L-Glutamate (R00573, EC 6.3.4.2). Catalysed by CTP synthase: ctps1a, ctps1b.
(4) CTP <=> CDP. ATP + CDP <=> ADP + CTP (R00570, EC 2.7.4.6). Catalysed by nucleoside-diphosphate kinase: nme7, 107660852, 107661191, nme4, 107689099, 107692347, 107694445, 107695718, 107697297, nme6, 107703638; adenylate/nucleoside-diphosphate kinase: ak9.

Guanine ribonucleotide degradation, GMP => Urate (module M00959, complete in this genome):
(1) GMP => Guanosine. GMP + H2O <=> Guanosine + Orthophosphate (R01227, EC 3.1.3.5). Catalysed by 5'-nucleotidase: 107653825, nt5m, 107656928, nt5c1ab, 107668815, 107673949, 107675257, 107675450, 107685775, 107686470, 107687927, 107695992, 107699105, 107702103, 107704322; 5'-nucleotidase: nt5e, 107680304.
(2) Guanosine <=> Guanine. Guanosine + Orthophosphate <=> Guanine + alpha-D-Ribose 1-phosphate (R02147, EC 2.4.2.1). Catalysed by purine-nucleoside phosphorylase: 107655042, 107672190, pnp5b, 107685744, pnp5a, 107694926, 107700705, 107703870, 107704990; purine-nucleoside/S-methyl-5'-thioadenosine phosphorylase / adenosine deaminase: 107688676.
(3) Guanine => Xanthine. Guanine + H2O <=> Xanthine + Ammonia (R01676, EC 3.5.4.3). Catalysed by guanine deaminase: 107672768, 107673426.
(4) Xanthine => Urate. Reaction R02103 (107674096, xdh), as in step 7 of module M00958. Alternatively: Reaction R02107 (107674096, xdh), as in step 7 of module M00958.

Further reactions:
ADP => AMP. ADP + H2O <=> AMP + Orthophosphate (R00122, EC 3.6.1.5). Catalysed by apyrase: 107657573, 107667330, 107673470, entpd1 (107684037), 107702455, 107704086.
Adenine <=> AMP. AMP + Diphosphate <=> Adenine + 5-Phospho-alpha-D-ribose 1-diphosphate (R00190, EC 2.4.2.7). Catalysed by adenine phosphoribosyltransferase: aprt (107663045).
Hypoxanthine => IMP. IMP + Diphosphate <=> Hypoxanthine + 5-Phospho-alpha-D-ribose 1-diphosphate (R01132, EC 2.4.2.8). Catalysed by hypoxanthine phosphoribosyltransferase: hprt1 (107658028), 107661384, 107688789, hprt1l (107701578).
GDP => GMP. GDP + H2O <=> GMP + Orthophosphate (R00328, EC 3.6.1.5, 3.6.1.6). Catalysed by apyrase: 107657573, 107667330, 107673470, entpd1, 107702455, 107704086; ectonucleoside triphosphate diphosphohydrolase 5/6: entpd5a (107662622), 107663308, 107664449, 107671134, 107703876, entpd5b (107704388); soluble calcium-activated nucleotidase 1: 107671255, 107700370, cant1b (107702024); ectonucleoside triphosphate diphosphohydrolase 4: 107678413, 107698120.
GMP => IMP. IMP + Ammonia + NADP+ <=> GMP + NADPH + H+ (R01134, EC 1.7.1.7). Catalysed by GMP reductase: 107696222, 107702110.
Deoxyguanosine => dGMP. ATP + Deoxyguanosine <=> ADP + dGMP (R01967, EC 2.7.1.113). Catalysed by deoxycitidine/deoxyadenosine/deoxyguanosine kinase: 107661628, 107669325, dck (107675719), 107700028; deoxyguanosine kinase: dguok (107675955).
dGMP => Deoxyguanosine. dGMP + H2O <=> Deoxyguanosine + Orthophosphate (R01968, EC 3.1.3.5, 3.1.3.89). Catalysed by 5'-nucleotidase: 107653825, nt5m, 107656928, nt5c1ab, 107668815, 107673949, 107675257, 107675450, 107685775, 107686470, 107687927, 107695992, 107699105, 107702103, 107704322; 5'-deoxynucleotidase: 107675094, 107676251; 5'-nucleotidase: nt5e, 107680304.
Deoxyguanosine <=> Guanine. Deoxyguanosine + Orthophosphate <=> Guanine + 2-Deoxy-D-ribose 1-phosphate (R01969, EC 2.4.2.1). Catalysed by purine-nucleoside phosphorylase: 107655042, 107672190, pnp5b, 107685744, pnp5a, 107694926, 107700705, 107703870, 107704990.
Guanine => GMP. GMP + Diphosphate <=> Guanine + 5-Phospho-alpha-D-ribose 1-diphosphate (R01229, EC 2.4.2.8). Catalysed by hypoxanthine phosphoribosyltransferase: hprt1, 107661384, 107688789, hprt1l.
dGMP <=> dGDP. ATP + dGMP <=> ADP + dGDP (R02090, EC 2.7.4.8). Catalysed by guanylate kinase: 107657930, guk1a, 107671651.
CDP => CMP. CDP + H2O <=> CMP + Orthophosphate (R00514, EC 3.6.1.5). Catalysed by apyrase: 107657573, 107667330, 107673470, entpd1, 107702455, 107704086.
UMP => Uridine. UMP + H2O <=> Uridine + Orthophosphate (R00963, EC 3.1.3.5). Catalysed by 5'-nucleotidase: 107653825, nt5m, 107656928, nt5c1ab, 107668815, 107673949, 107675257, 107675450, 107685775, 107686470, 107687927, 107695992, 107699105, 107702103, 107704322; 5'-nucleotidase: nt5e, 107680304.
Uridine => UMP. ATP + Uridine <=> ADP + UMP (R00964, EC 2.7.1.48). Catalysed by uridine kinase: 107661633, uckl1a (107668066), 107668082, 107671758, 107673346, 107675098, 107675745, 107676254, uck2b (107681732), 107695223, 107695269, 107697006.
Uridine => UMP. GTP + Uridine <=> GDP + UMP (R00968, EC 2.7.1.48). Catalysed by uridine kinase: 107661633, uckl1a, 107668082, 107671758, 107673346, 107675098, 107675745, 107676254, uck2b, 107695223, 107695269, 107697006.
Uridine <=> Uracil. Uridine + Orthophosphate <=> Uracil + alpha-D-Ribose 1-phosphate (R01876, EC 2.4.2.3). Catalysed by uridine phosphorylase: 107653244, 107672999, 107685619, 107699962.
CMP => Cytidine. CMP + H2O <=> Cytidine + Orthophosphate (R00511, EC 3.1.3.5, 3.1.3.91). Catalysed by 5'-nucleotidase: 107653825, nt5m, 107656928, nt5c1ab, 107668815, 107673949, 107675257, 107675450, 107685775, 107686470, 107687927, 107695992, 107699105, 107702103, 107704322; 5'-nucleotidase: nt5e, 107680304; 7-methylguanosine nucleotidase: 107658004, 107661006, nt5c3a (107697280).
Cytidine => CMP. ATP + Cytidine <=> ADP + CMP (R00513, EC 2.7.1.48). Catalysed by uridine kinase: 107661633, uckl1a, 107668082, 107671758, 107673346, 107675098, 107675745, 107676254, uck2b, 107695223, 107695269, 107697006.
CMP <=> CDP. ATP + CMP <=> ADP + CDP (R00512, EC 2.7.4.14). Catalysed by UMP-CMP kinase: 107671754, cmpk1; UMP-CMP kinase 2, mitochondrial: 107655309, cmpk2.
Cytidine => CMP. GTP + Cytidine <=> GDP + CMP (R00517, EC 2.7.1.48). Catalysed by uridine kinase: 107661633, uckl1a, 107668082, 107671758, 107673346, 107675098, 107675745, 107676254, uck2b, 107695223, 107695269, 107697006.
Cytidine => Uridine. Cytidine + H2O <=> Uridine + Ammonia (R01878, EC 3.5.4.5). Catalysed by cytidine deaminase: 107664226, 107664227, cdab (107680435), 107683547.
dCTP => dCMP. dCTP + H2O <=> dCMP + Diphosphate (R01668, EC 3.6.1.12). Catalysed by dCTP diphosphatase: 107695562, 107695896.
dCMP => dUMP. dCMP + H2O <=> dUMP + Ammonia (R01663, EC 3.5.4.12). Catalysed by dCMP deaminase: dctd (107671033), 107684975.
dUMP => dUDP. ATP + dUMP <=> ADP + dUDP (R02098, EC 2.7.4.9). Catalysed by dTMP kinase: 107694123, 107696762.
dUMP => Deoxyuridine. dUMP + H2O <=> Deoxyuridine + Orthophosphate (R02102, EC 3.1.3.5, 3.1.3.89). Catalysed by 5'-nucleotidase: 107653825, nt5m, 107656928, nt5c1ab, 107668815, 107673949, 107675257, 107675450, 107685775, 107686470, 107687927, 107695992, 107699105, 107702103, 107704322; 5'-deoxynucleotidase: 107675094, 107676251; 5'-nucleotidase: nt5e, 107680304.
Deoxyuridine => dUMP. ATP + Deoxyuridine <=> ADP + dUMP (R02099, EC 2.7.1.21). Catalysed by thymidine kinase: 107673766, 107681508, 107701768, tk1 (107702017).
dCMP => Deoxycytidine. dCMP + H2O <=> Deoxycytidine + Orthophosphate (R01664, EC 3.1.3.5, 3.1.3.89). Catalysed by 5'-nucleotidase: 107653825, nt5m, 107656928, nt5c1ab, 107668815, 107673949, 107675257, 107675450, 107685775, 107686470, 107687927, 107695992, 107699105, 107702103, 107704322; 5'-deoxynucleotidase: 107675094, 107676251; 5'-nucleotidase: nt5e, 107680304.
Deoxycytidine => dCMP. ATP + Deoxycytidine <=> ADP + dCMP (R01666, EC 2.7.1.74). Catalysed by deoxycitidine/deoxyadenosine/deoxyguanosine kinase: 107661628, 107669325, dck, 107700028.
dCMP <=> dCDP. ATP + dCMP <=> ADP + dCDP (R01665, EC 2.7.4.14). Catalysed by UMP-CMP kinase: 107671754, cmpk1; UMP-CMP kinase 2, mitochondrial: 107655309, cmpk2.
Deoxycytidine => Deoxyuridine. Deoxycytidine + H2O <=> Deoxyuridine + Ammonia (R02485, EC 3.5.4.5). Catalysed by cytidine deaminase: 107664226, 107664227, cdab, 107683547.
dTMP => Thymidine. dTMP + H2O <=> Thymidine + Orthophosphate (R01569, EC 3.1.3.5, 3.1.3.89). Catalysed by 5'-nucleotidase: 107653825, nt5m, 107656928, nt5c1ab, 107668815, 107673949, 107675257, 107675450, 107685775, 107686470, 107687927, 107695992, 107699105, 107702103, 107704322; 5'-deoxynucleotidase: 107675094, 107676251; 5'-nucleotidase: nt5e, 107680304.
Thymidine => dTMP. ATP + Thymidine <=> ADP + dTMP (R01567, EC 2.7.1.21). Catalysed by thymidine kinase: 107673766, 107681508, 107701768, tk1.
Thymidine <=> Thymine. Thymidine + Orthophosphate <=> Thymine + 2-Deoxy-D-ribose 1-phosphate (R01570, EC 2.4.2.4). Catalysed by thymidine phosphorylase: tymp (107656301).
dTDP => dTMP. dTDP + H2O <=> dTMP + Orthophosphate (R02092, EC 3.6.1.5). Catalysed by apyrase: 107657573, 107667330, 107673470, entpd1, 107702455, 107704086.
dTTP => dTDP. dTTP + H2O <=> dTDP + Orthophosphate (R02095, EC 3.6.1.5). Catalysed by apyrase: 107657573, 107667330, 107673470, entpd1, 107702455, 107704086.
dTTP => dTMP. dTTP + H2O <=> dTMP + Diphosphate (R11323, EC 3.6.1.9, 3.6.1.-). Catalysed by ectonucleotide pyrophosphatase/phosphodiesterase family member 1/3: enpp1 (107659876), 107685780, 107701883; putative bifunctional nucleoside triphosphate pyrophosphatase / methyltransferase: asmtl (107673687).
Adenosine <=> AMP. ATP + Adenosine <=> ADP + AMP (R00185, EC 2.7.1.20). Catalysed by adenosine kinase: 107655429, adkb (107659684), adka (107666490), 107676413.
Adenosine <=> Adenine. Adenosine + Orthophosphate <=> Adenine + alpha-D-Ribose 1-phosphate (R01561, EC 2.4.2.1). Catalysed by purine-nucleoside phosphorylase: 107655042, 107672190, pnp5b, 107685744, pnp5a, 107694926, 107700705, 107703870, 107704990; purine-nucleoside/S-methyl-5'-thioadenosine phosphorylase / adenosine deaminase: 107688676.
Xanthine => Xanthosine 5'-phosphate. Xanthosine 5'-phosphate + Diphosphate <=> Xanthine + 5-Phospho-alpha-D-ribose 1-diphosphate (R02142, EC 2.4.2.8). Catalysed by hypoxanthine phosphoribosyltransferase: hprt1, 107661384, 107688789, hprt1l.
Xanthosine 5'-phosphate => Xanthosine. Xanthosine 5'-phosphate + H2O <=> Xanthosine + Orthophosphate (R02719, EC 3.1.3.5). Catalysed by 5'-nucleotidase: 107653825, nt5m, 107656928, nt5c1ab, 107668815, 107673949, 107675257, 107675450, 107685775, 107686470, 107687927, 107695992, 107699105, 107702103, 107704322; 5'-nucleotidase: nt5e, 107680304.
Xanthosine <=> Xanthine. Xanthosine + Orthophosphate <=> Xanthine + alpha-D-Ribose 1-phosphate (R02297, EC 2.4.2.1). Catalysed by purine-nucleoside phosphorylase: 107655042, 107672190, pnp5b, 107685744, pnp5a, 107694926, 107700705, 107703870, 107704990.
ATP => ADP. ATP + H2O <=> ADP + Orthophosphate (R00086, EC 3.6.1.15, 3.6.1.5). Catalysed by apyrase: 107657573, 107667330, 107673470, entpd1, 107702455, 107704086; nucleoside-triphosphatase: ntpcr (107676305).
ATP => AMP. ATP + H2O <=> AMP + Diphosphate (R00087, EC 3.6.1.9). Catalysed by ectonucleotide pyrophosphatase/phosphodiesterase family member 1/3: enpp1, 107685780, 107701883.
GTP => GDP. GTP + H2O <=> GDP + Orthophosphate (R00335, EC 3.6.1.5). Catalysed by apyrase: 107657573, 107667330, 107673470, entpd1, 107702455, 107704086.
GTP => GMP. GTP + H2O <=> GMP + Diphosphate (R00426, EC 3.6.1.9). Catalysed by ectonucleotide pyrophosphatase/phosphodiesterase family member 1/3: enpp1, 107685780, 107701883.
UTP => UDP. UTP + H2O <=> UDP + Orthophosphate (R00159, EC 3.6.1.5). Catalysed by apyrase: 107657573, 107667330, 107673470, entpd1, 107702455, 107704086.
UTP => UMP. UTP + H2O <=> UMP + Diphosphate (R00662, EC 3.6.1.9, 3.6.1.-). Catalysed by ectonucleotide pyrophosphatase/phosphodiesterase family member 1/3: enpp1, 107685780, 107701883; putative bifunctional nucleoside triphosphate pyrophosphatase / methyltransferase: asmtl.
CTP => CMP. CTP + H2O <=> CMP + Diphosphate (R00515, EC 3.6.1.9, 3.6.1.-). Catalysed by ectonucleotide pyrophosphatase/phosphodiesterase family member 1/3: enpp1, 107685780, 107701883; putative bifunctional nucleoside triphosphate pyrophosphatase / methyltransferase: asmtl.
CTP => CDP. CTP + H2O <=> CDP + Orthophosphate (R00569, EC 3.6.1.5). Catalysed by apyrase: 107657573, 107667330, 107673470, entpd1, 107702455, 107704086.
XTP => Xanthosine 5'-phosphate. XTP + H2O <=> Xanthosine 5'-phosphate + Diphosphate (R02720, EC 3.6.1.66). Catalysed by XTP/dITP diphosphohydrolase: itpa (107669137), 107687326.
dIDP <=> dITP. ATP + dIDP <=> ADP + dITP (R03530, EC 2.7.4.6). Catalysed by nucleoside-diphosphate kinase: nme7, 107660852, 107661191, nme4, 107689099, 107692347, 107694445, 107695718, 107697297, nme6, 107703638; adenylate/nucleoside-diphosphate kinase: ak9.
dITP => 2'-Deoxyinosine 5'-phosphate. dITP + H2O <=> 2'-Deoxyinosine 5'-phosphate + Diphosphate (R03531, EC 3.6.1.66). Catalysed by XTP/dITP diphosphohydrolase: itpa, 107687326.
2'-Deoxyinosine 5'-phosphate => Deoxyinosine. 2'-Deoxyinosine 5'-phosphate + H2O <=> Deoxyinosine + Orthophosphate (R12958, EC 3.1.3.5, 3.1.3.89). Catalysed by 5'-nucleotidase: 107653825, nt5m, 107656928, nt5c1ab, 107668815, 107673949, 107675257, 107675450, 107685775, 107686470, 107687927, 107695992, 107699105, 107702103, 107704322; 5'-deoxynucleotidase: 107675094, 107676251; 5'-nucleotidase: nt5e, 107680304.
Deoxyinosine <=> Hypoxanthine. Deoxyinosine + Orthophosphate <=> Hypoxanthine + 2-Deoxy-D-ribose 1-phosphate (R02748, EC 2.4.2.1). Catalysed by purine-nucleoside phosphorylase: 107655042, 107672190, pnp5b, 107685744, pnp5a, 107694926, 107700705, 107703870, 107704990.
dIDP => 2'-Deoxyinosine 5'-phosphate. dIDP + H2O <=> 2'-Deoxyinosine 5'-phosphate + Orthophosphate (R10235, EC 3.6.1.64). Catalysed by U8 snoRNA-decapping enzyme: 107657028, 107671960.
ITP => IDP. ITP + H2O <=> IDP + Orthophosphate (R00719, EC 3.6.1.5). Catalysed by apyrase: 107657573, 107667330, 107673470, entpd1, 107702455, 107704086.
IDP <=> ITP. ATP + IDP <=> ADP + ITP (R00722, EC 2.7.4.6). Catalysed by nucleoside-diphosphate kinase: nme7, 107660852, 107661191, nme4, 107689099, 107692347, 107694445, 107695718, 107697297, nme6, 107703638; adenylate/nucleoside-diphosphate kinase: ak9.
IDP => IMP. IDP + H2O <=> IMP + Orthophosphate (R00961, EC 3.6.1.5, 3.6.1.6, 3.6.1.64). Catalysed by apyrase: 107657573, 107667330, 107673470, entpd1, 107702455, 107704086; ectonucleoside triphosphate diphosphohydrolase 5/6: entpd5a, 107663308, 107664449, 107671134, 107703876, entpd5b; soluble calcium-activated nucleotidase 1: 107671255, 107700370, cant1b; ectonucleoside triphosphate diphosphohydrolase 4: 107678413, 107698120; U8 snoRNA-decapping enzyme: 107657028, 107671960.
dAMP <=> dADP. ATP + dAMP <=> ADP + dADP (R01547, EC 2.7.4.3). Catalysed by adenylate kinase: 107653866, 107659053, ak5l, 107668591, 107670285, 107672580, 107674927, ak7a, ak8, 107681791, 107692375, 107703241, 107704768; adenylate kinase: ak6, 107673357; adenylate/nucleoside-diphosphate kinase: ak9.
dAMP => Deoxyadenosine. dAMP + H2O <=> Deoxyadenosine + Orthophosphate (R02088, EC 3.1.3.5, 3.1.3.89). Catalysed by 5'-nucleotidase: 107653825, nt5m, 107656928, nt5c1ab, 107668815, 107673949, 107675257, 107675450, 107685775, 107686470, 107687927, 107695992, 107699105, 107702103, 107704322; 5'-deoxynucleotidase: 107675094, 107676251; 5'-nucleotidase: nt5e, 107680304.
Deoxyadenosine => dAMP. ATP + Deoxyadenosine <=> ADP + dAMP (R02089, EC 2.7.1.76). Catalysed by deoxycitidine/deoxyadenosine/deoxyguanosine kinase: 107661628, 107669325, dck, 107700028.
Deoxyadenosine => Deoxyinosine. Deoxyadenosine + H2O <=> Deoxyinosine + Ammonia (R02556, EC 3.5.4.4). Catalysed by adenosine deaminase: 107673052, ada; adenosine deaminase CECR1: 107656410, ada2b, ada2a, 107700932.
Deoxyadenosine <=> Adenine. Deoxyadenosine + Orthophosphate <=> Adenine + 2-Deoxy-D-ribose 1-phosphate (R02557, EC 2.4.2.1). Catalysed by purine-nucleoside phosphorylase: 107655042, 107672190, pnp5b, 107685744, pnp5a, 107694926, 107700705, 107703870, 107704990.

Modules complete in this genome:
Adenine ribonucleotide biosynthesis, IMP => ADP,ATP (M00049)
Guanine ribonucleotide biosynthesis, IMP => GDP,GTP (M00050)
Pyrimidine ribonucleotide biosynthesis, UMP => UDP/UTP,CDP/CTP (M00052)
Deoxyribonucleotide biosynthesis, ADP/GDP/CDP/UDP => dATP/dGTP/dCTP/dUTP (M00053)
Pyrimidine deoxyribonucleotide biosynthesis, UDP => dTTP (M00938)
Guanine ribonucleotide degradation, GMP => Urate (M00959)
Adenine ribonucleotide degradation, AMP => Urate (M00958)
